Fusobacterium_mortiferum (ChildrenGutMicrobialGEMs): Fatty acid elongation
Organism: Fusobacterium mortiferum
18 reactions.

reaction | equation | compartment | EC | gene rule | PMID
(S)-3-Hydroxytetradecanoyl-CoA hydro-lyase | (S)-3-Hydroxytetradecanoyl-CoA <=> H2O + (2E)-Tetradecenoyl-CoA | cytosol | 4.2.1.17 | - | -
Lauroyl-CoA:acetyl-CoA C-acyltransferase | Acetyl-CoA + Lauroyl-CoA <=> CoA + 3-Oxotetradecanoyl-CoA | cytosol | 2.3.1.16 | - | -
(S)-3-Hydroxytetradecanoyl-CoA:NAD+ oxidoreductase | NAD + (S)-3-Hydroxytetradecanoyl-CoA <=> H+ + NADH + 3-Oxotetradecanoyl-CoA | cytosol | 1.1.1.211 | - | -
(S)-Hydroxydecanoyl-CoA:NAD+ oxidoreductase | NAD + (S)-Hydroxydecanoyl-CoA <=> H+ + NADH + 3-Oxodecanoyl-CoA | cytosol | 1.1.1.211 | - | -
Octanoyl-CoA:acetyl-CoA C-acyltransferase | Acetyl-CoA + Octanoyl-CoA <=> CoA + 3-Oxodecanoyl-CoA | cytosol | 2.3.1.16 | - | -
(S)-Hydroxydecanoyl-CoA hydro-lyase | (S)-Hydroxydecanoyl-CoA <=> H2O + (2E)-Decenoyl-CoA | cytosol | 4.2.1.17 | - | -
(S)-3-Hydroxydodecanoyl-CoA hydro-lyase | (S)-3-Hydroxydodecanoyl-CoA <=> H2O + (2E)-Dodecenoyl-CoA | cytosol | 4.2.1.17 | - | -
Hexanoyl-CoA:acetyl-CoA C-acyltransferase | Acetyl-CoA + Hexanoyl-CoA <=> CoA + 3-Oxooctanoyl-CoA | cytosol | 2.3.1.16 | - | -
(S)-Hydroxyoctanoyl-CoA:NAD+ oxidoreductase | NAD + (S)-Hydroxyoctanoyl-CoA <=> H+ + NADH + 3-Oxooctanoyl-CoA | cytosol | 1.1.1.211 | - | -
(S)-3-Hydroxyhexadecanoyl-CoA:NAD+ oxidoreductase | NAD + (S)-3-Hydroxyhexadecanoyl-CoA <=> H+ + NADH + 3-Oxopalmitoyl-CoA | cytosol | 1.1.1.211 | - | -
myristoyl-CoA:acetylCoA C-myristoyltransferase | Acetyl-CoA + Myristoyl-CoA <=> CoA + 3-Oxopalmitoyl-CoA | cytosol | 2.3.1.155 | - | -
(S)-3-Hydroxydodecanoyl-CoA:NAD+ oxidoreductase | NAD + (S)-3-Hydroxydodecanoyl-CoA <=> H+ + NADH + 3-Oxododecanoyl-CoA | cytosol | 1.1.1.211 | - | -
Decanoyl-CoA:acetyl-CoA C-acyltransferase | Acetyl-CoA + Decanoyl-CoA <=> CoA + 3-Oxododecanoyl-CoA | cytosol | 2.3.1.16 | - | -
(S)-Hydroxyhexanoyl-CoA hydro-lyase | (S)-Hydroxyhexanoyl-CoA <=> H2O + (2E)-Hexenoyl-CoA | cytosol | 4.2.1.- | - | -
Acetyl-CoA:acetyl-CoA C-acetyltransferase | Acetyl-CoA + Butyryl-CoA <=> CoA + 3-Oxohexanoyl-CoA | cytosol | 2.3.1.16 | - | -
(S)-Hydroxyhexanoyl-CoA:NAD+ oxidoreductase | NAD + (S)-Hydroxyhexanoyl-CoA <=> H+ + NADH + 3-Oxohexanoyl-CoA | cytosol | 1.1.1.211 | - | -
(S)-3-Hydroxyhexadecanoyl-CoA hydro-lyase | (S)-3-Hydroxyhexadecanoyl-CoA <=> H2O + (2E)-Hexadecenoyl-CoA | cytosol | 4.2.1.17 | - | -
(S)-Hydroxyoctanoyl-CoA hydro-lyase | (S)-Hydroxyoctanoyl-CoA <=> H2O + (2E)-Octenoyl-CoA | cytosol | 4.2.1.17 | - | -